267747.3 (emmamglass/PATHGENN): Glycerophospholipid metabolism
Organism: Cutibacterium acnes KPA171202
19 reactions and 18 genes.
The model file names no subsystems; reactions are grouped by the subsystem or pathway that their identifiers have in BiGG, VMH, KEGG or MetaCyc, so a group may be only a fragment of its pathway.
Identifiers like lwl:FHG68_12300 are KEGG genes, often of other species, which seem to stand in for this genome's matching genes.

reaction | equation | compartment | EC | gene rule | PMID
rxn06090_c: Phsophatidyl-L-serine carboxy-lyase | ps_BS + H+ <-> Phosphatidylethanolamine + CO2 | cytosol | 4.1.1.65 | lwl:FHG68_12300 or tpar:AV541_04870 | -
rxn06087_c: Phosphatidylethanolamine Ethanolaminephosphohydrolase | H2O + Phosphatidylethanolamine <-> Phosphoethanolamine + H+ + 1,2-Diacyl-sn-glycerol | cytosol | 3.1.4.3 | sthr:BXT84_01280 | -
rxn06079_c: Phosphatidylglycerol cholinephosphohydrolase | Phosphatidylglycerol + H2O <-> H+ + Glycerol-3-phosphate + 1,2-Diacyl-sn-glycerol | cytosol | 3.1.4.3 | sthr:BXT84_01280 | -
rxn28327_c: RXN-6841 | Glycerol-3-phosphate + FAD <-> Glycerone-phosphate + FADH2 | cytosol | 1.1.5.3, 1.1.99.5 | pac:PPA2250 or pac:PPA2249 or pac:PPA2248 | -
rxn15545_c: Sn-Glycerol-1-Phosphate:Nad 2-Oxidoreductase | DL-Glyceryl 1-phosphate + NAD <-> NADH + H+ + Glycerone-phosphate | cytosol | 1.1.1.261 | pak:HMPREF0675_4553 or pac:PPA2320 | -
rxn15546_c: Sn-Glycerol-1-Phosphate:Nadp 2-Oxidoreductase | NADP + DL-Glyceryl 1-phosphate <-> NADPH + H+ + Glycerone-phosphate | cytosol | 1.1.1.261 | pak:HMPREF0675_4553 or pac:PPA2320 | -
rxn37873_c: 1.1.1.8-RXN | NAD + Glycerol-3-phosphate <-> NADH + H+ + Glycerone-phosphate | cytosol | 1.1.1.8, 1.1.1.94 | pac:PPA2315 | -
rxn31786_c: Glycerol-3-Phosphate Dehydrogenase (Nad(P)+)-(Nadp) | NADP + Glycerol-3-phosphate <-> NADPH + H+ + Glycerone-phosphate | cytosol | 1.1.1.94 | pac:PPA2315 | -
rxn06045_c: CDPdiacylglycerol:sn-glycerol-3-phosphate 3-phosphatidyltransferase | CDP-diacylglycerol + Glycerol-3-phosphate <-> Phosphatidylglycerophosphate + CMP + H+ | cytosol | 2.7.8.5 | pac:PPA1078 or pac:PPA1007 | -
rxn00621_c: CTP:sn-glycerol-3-phosphate cytidylyltransferase | CTP + Glycerol-3-phosphate <-> CDPglycerol + PPi | cytosol | 2.7.7.39 | - | -
rxn02450_c: L-2-Lysophosphatidylethanolamine aldehydohydrolase | L-1-Lysophosphatidylethanolamine + H2O <-> Carboxylic acid + H+ + Glycerophosphoethanolamine | cytosol | 3.1.1.5 | rhg:EXZ61_03770 | -
rxn06375_c: 1-Acyl-sn-glycero-3-phosphoethanolamine aldehydohydrolase | L-2-Lysophosphatidylethanolamine + H2O <-> Carboxylic acid + H+ + Glycerophosphoethanolamine | cytosol | 3.1.1.5 | rhg:EXZ61_03770 | -
rxn15666_c: 2-Lysophosphatidylcholine Acylhydrolase | 2-Lysolecithin + H2O <-> Carboxylic acid + H+ + Glycerophosphocholine | cytosol | 3.1.1.5 | rhg:EXZ61_03770 | -
rxn33398_c: Sn-Glycero-3-Phosphocholine Glycerophosphohydrolase | Glycerophosphocholine + H2O -> Choline + H+ + Glycerol-3-phosphate | cytosol | 3.1.4.2, 3.1.4.46 | pac:PPA1224 or pav:TIA2EST22_09015 | -
rxn15365_c: 2-Acyl-sn-glycero-3-phosphocholine acylhydrolase | 3-Lysolecithin + H2O <-> H+ + Glycerophosphocholine + Fatty acid | cytosol | 3.1.1.5 | rhg:EXZ61_03770 | -
rxn29959_c: Glycerophosphodiester phosphodiesterase (Glycerophosphoethanolamine) | Glycerophosphoethanolamine + H2O -> Aminoethanol + H+ + Glycerol-3-phosphate | cytosol | 3.1.4.2, 3.1.4.46 | pac:PPA1224 or pav:TIA2EST22_09015 | -
rxn07267_c: cardiolipin synthase | 2 Phosphatidylglycerol <-> Cardiolipin + Glycerol | cytosol | 2.7.8.- | xph:XppCFBP6546_13635 or pad:TIIST44_01625 | -
rxn06081_c: Cdp-Diacylglycerol:Phosphatidylglycerol 3-Phosphatidyltransferase | CDP-diacylglycerol + Phosphatidylglycerol <-> Cardiolipin + CMP + H+ | cytosol | 2.7.8.- | pac:PPA1079 | -
rxn06043_c: CTP:phosphatidate cytidyltransferase | CTP + 1,2-diacyl-sn-glycerol 3-phosphate <-> PPi + CDP-diacylglycerol | cytosol | 2.7.7.41 | pac:PPA1517 | -